One subsystem of AGORA2 Salmonella enterica subsp enterica serovar Typhi str ST0208, a genome-scale metabolic model of Salmonella enterica subsp enterica serovar Typhi str ST0208, version 2.01: 17 reactions and 21 genes.

- 5-amino-1-(5-phospho-D-ribosyl)imidazole-4-carboxylate + proton -> 5-amino-1-(5-phospho-D-ribosyl)imidazole + Carbon dioxide in the cytosol. 5aizc decarboxylase (EC 4.1.1.21), encoded by (Y3W_RS0118310 and Y3W_RS0118305) or Y3W_RS0118305 or Y3W_RS0118310. MetaNetX MNXR81638.
- 5-Hydroxyisourate + Water <-> 5-Hydroxy-2-oxo-4-ureido-2,5-dihydro-1H-imidazole-5-carboxylate + proton in the cytosol. 5-Hydroxyisourate amidohydrolase, encoded by WP_000459938.1 or Y3W_RS0119240 or WP_000126592.1.
- Adenosine + Water + proton -> Inosine + Ammonium in the cytosol. Adenosine Deaminase (EC 3.5.4.4), encoded by WP_000565566.1 or Y3W_RS0119095. Rhea 24411; KEGG R01560; MetaNetX MNXR95432.
- Inosine + hydrogenphosphate <-> Hypoxanthine + alpha-D-Ribose 1-phosphate in the cytosol. Purine-Nucleoside Phosphorylase (Inosine) (EC 2.4.2.1, 2.4.2.15), encoded by Y3W_RS0111550 or Y3W_RS0120510 or (WP_001119752.1 or WP_000224864.1). Rhea 27649; KEGG R01863; MetaNetX MNXR103347.
- Deoxyinosine + hydrogenphosphate <-> 2-Deoxy-D-ribose 1-phosphate + Hypoxanthine in the cytosol. Purine-Nucleoside Phosphorylase (Deoxyinosine) (EC 2.4.2.1, 2.4.2.4), encoded by Y3W_RS0111550 or Y3W_RS0120510 or (WP_001119752.1 or WP_000224864.1). Rhea 27753; KEGG R02748; MetaNetX MNXR103348.
- 2-deoxyadenosine + hydrogenphosphate <-> 2-Deoxy-D-ribose 1-phosphate + Adenine in the cytosol. Purine-Nucleoside Phosphorylase (Deoxyadenosine) (EC 2.4.2.1), encoded by Y3W_RS0111550 or Y3W_RS0120510 or (WP_001119752.1 or WP_000224864.1). Rhea 27745; KEGG R02557; MetaNetX MNXR103344.
- Deoxyguanosine + hydrogenphosphate <-> 2-Deoxy-D-ribose 1-phosphate + Guanine in the cytosol. Purine-Nucleoside Phosphorylase (Deoxyguanosine) (EC 2.4.2.1, 2.4.2.4), encoded by Y3W_RS0111550 or Y3W_RS0120510 or (WP_001119752.1 or WP_000224864.1). Rhea 27741; KEGG R01969; MetaNetX MNXR103346.
- Guanine + Water + proton -> Ammonium + Xanthine in the cytosol. Guanine Deaminase (EC 3.5.4.3), encoded by Y3W_RS0119095 or WP_000565566.1. Rhea 14668; KEGG R01676; MetaNetX MNXR100464.
- Diphosphate + Xanthosine 5-phosphate <-> 5-Phospho-alpha-D-ribose 1-diphosphate + Xanthine in the cytosol. Xanthine phosphoribosyltransferase, reversible (EC 2.4.2.22, 2.4.2.8), encoded by Y3W_RS0118235 or Y3W_RS0121920 or WP_001292018.1. MetaNetX MNXR70076.
- Guanosine + hydrogenphosphate <-> Guanine + alpha-D-Ribose 1-phosphate in the cytosol. Purine-Nucleoside Phosphorylase (Guanosine) (EC 2.4.2.1, 2.4.2.15), encoded by Y3W_RS0111550 or Y3W_RS0120510 or (WP_000224864.1 or WP_001119752.1). Rhea 13236; KEGG R02147; MetaNetX MNXR103345.
- Nebularine + hydrogenphosphate <-> Purine + alpha-D-Ribose 1-phosphate in the cytosol. Purine nucleoside:orthophosphate ribosyltransferase, encoded by WP_001119752.1 or WP_000224864.1.
- Adenosine + Water -> Adenine + D-ribose in the cytosol. adenosine hydrolase (EC 3.2.2.8), encoded by Y3W_RS0111160. MetaNetX MNXR68287.
- Allantoin + Water -> allantoate + proton in the cytosol. allantoinase (EC 3.5.2.5), encoded by Y3W_RS0120020. MetaNetX MNXR81659.
- allantoate + Water <-> (-)-Ureidoglycolate + Urea in the cytosol. Allantoate amidinohydrolase (EC 3.5.3.4), encoded by WP_000195673.1. MetaNetX MNXR665.
- Nicotinamide adenine dinucleotide + (-)-Ureidoglycolate -> proton + Nicotinamide adenine dinucleotide - reduced + Oxalureate in the cytosol. ureidoglycolate dehydrogenase (EC 1.1.1.154), encoded by (Y3W_RS0119995 or WP_000703940.1) or (WP_000703940.1 or Y3W_RS0119995). MetaNetX MNXR5296.
- Nicotinamide adenine dinucleotide phosphate + (-)-Ureidoglycolate <-> proton + Nicotinamide adenine dinucleotide phosphate - reduced + Oxalureate in the cytosol. (S)-urdglyc[c]:nad[c]P+ oxidoreductase (EC 1.1.1.154), encoded by (Y3W_RS0119995 or WP_000703940.1) or (WP_000703940.1 or Y3W_RS0119995). MetaNetX MNXR6856.
- Water + IMP -> Inosine + hydrogenphosphate in the cytosol. 5-Nucleotidase (IMP) (EC 3.1.3.5, 3.1.3.99), encoded by Y3W_RS0121250 or Y3W_RS0111250. Rhea 27721; KEGG R01126; MetaNetX MNXR102030.

Subsystem: Purine catabolism